sulfolipid synthesis, prokaryotic pathway in an organism or community that the file does not name
Subsystem of Model Exported from COBRA Toolbox (emilpaulitz/PCM), a genome-scale metabolic model of an organism or community that the file does not name. It holds 3 reactions and 4 genes.

1. sulfoquinovosyl transferase, EC 2.4.1.-
   UDP-6-sulfoquinovose [chloroplast] + [GL0201] DG(18:1(9Z)/16:0), prokaryotic [chloroplastMembrane] → Uridine diphosphate [chloroplast] + H+, proton [chloroplast] + [GL0501] SQDG(18:1(9Z)/16:0), prokaryotic [chloroplastMembrane]
   Genes: ATYo_0_5G10200

2. omega-6 fatty acid desaturase, chloroplastic, EC 1.14.19.23
   O2, oxygen [chloroplast] + 2 H+, proton [chloroplast] + 2 Reduced ferredoxin [chloroplast] + [GL0501] SQDG(18:1(9Z)/16:0), prokaryotic [chloroplastMembrane] → 2 H2O, water [chloroplast] + 2 Oxidized ferredoxin [chloroplast] + [GL0501] SQDG(18:2(9Z,12Z)/16:0), prokaryotic [chloroplastMembrane]
   Genes: ATYo_0_4G38360

3. sn-2 acyl-lipid omega-3 desaturase, chloroplastic, EC 1.14.19.35
   O2, oxygen [chloroplast] + 2 H+, proton [chloroplast] + 2 Reduced ferredoxin [chloroplast] + [GL0501] SQDG(18:2(9Z,12Z)/16:0), prokaryotic [chloroplastMembrane] → 2 H2O, water [chloroplast] + 2 Oxidized ferredoxin [chloroplast] + [GL0501] SQDG(18:3(9Z,12Z,15Z)/16:0), prokaryotic [chloroplastMembrane]
   Genes: ATYo_0_3G20060 or ATYo_0_5G14280
   Evidence: PMID 15545277